S-methyl-5-thio-alpha-D-ribose 1-phosphate degradation I in an organism or community that the file does not name
Subsystem of GCA_025147325.1 (dienerlab/2026_strain_course), a genome-scale metabolic model of an organism or community that the file does not name. It holds 3 reactions and 1 gene.

- H2O + 2-Oxoglutaramate => 2-Oxoglutarate + NH3 in the cytosol. 2-Oxoglutaramate amidohydrolase (EC 3.5.1.3, 3.5.1.111), encoded by CP102262_1_1617.
- H2O + 2-Oxosuccinamate => NH3 + Oxaloacetate in the cytosol. 2-Oxosuccinamate amidohydrolase (EC 3.5.1.3, 3.5.1.111), encoded by CP102262_1_1617.
- H2O + Monoamide of a dicarboxylic acid <=> NH3 + Dicarboxylate in the cytosol. Monoamide of a dicarboxylic acid amidohydrolase (EC 3.5.1.3, 3.5.1.111), encoded by CP102262_1_1617.